A KEGG organism pathway
Organism: Butyrate-producing bacterium SM4/1 (Prokaryotes > Bacteria > Clostridia > unclassified Eubacteriales)
The steps and any description are KEGG's general ones. This genome's genes are matched to them by orthology.
Only part of this genome's gene assignments is listed here.

Interactions and regulation (reference wiring, genes placed by orthology):
  CL3_16720 [nisR] induces expression of CL3_16720 [nisR].
  CL3_20330 [malR] induces expression of CL3_27190 [maeN].
  L-Glutamine is linked to CL3_30200 [glnK] (relation type not given).
  CL3_30200 [glnK] activates CL3_30190 [glnL] by phosphorylation.
  CL3_30190 [glnL] induces expression of CL3_18620 [glsA].

Genes:
  CL3_18620: glutaminase [K01425; EC 3.5.1.2]
  CL3_32150: citrate lyase subunit alpha / citrate CoA-transferase [K01643; EC 2.8.3.10]
  CL3_32160: citrate lyase subunit beta / citryl-CoA lyase [K01644; EC 4.1.3.34]
  CL3_00770: [citrate (pro-3S)-lyase] ligase [K01910; EC 6.2.1.22]
  CL3_26270: glutamine synthetase [K01915; EC 6.3.1.2]
  CL3_35240: phosphate transport system substrate-binding protein [K02040]
  CL3_18520: chromosomal replication initiator protein [K02313]
  CL3_16460: pilus assembly protein Flp/PilA [K02651]
  CL3_14180: two-component system, NtrC family, response regulator AtoC [K07714]
  CL3_30200: two-component system, sensor histidine kinase GlnK [K07717; EC 2.7.13.3]
  CL3_33240: two-component system, sensor histidine kinase YesM [K07718; EC 2.7.13.3]
  CL3_30190: two-component system, response regulator GlnL [K07719]
  CL3_20330: two-component system, CitB family, response regulator MalR [K11615]
  CL3_27190: malate:Na+ symporter [K11616]
  CL3_19090: TRAP-type transport system large permease protein [K11690]
  CL3_16720: two-component system, OmpR family, lantibiotic biosynthesis response regulator NisR/SpaR [K20488]
  CL3_16820: low molecular weight protein-tyrosine phosphatase [K25307; EC 3.1.3.48]

This pathway is Two-component system - Butyrate-producing bacterium SM4/1.
KEGG pathway bprm02020
Class: Environmental Information Processing > Signal transduction

Two-component signal transduction systems enable bacteria to sense, respond, and adapt to changes in their environment or in their intracellular state. Each two-component system consists of a sensor protein-histidine kinase (HK) and a response regulator (RR). In the prototypical two-component pathway, the sensor HK phosphorylates its own conserved His residue in response to a signal(s) in the environment. Subsequently, the phosphoryl group of HK is transferred onto a specific Asp residue on the RR. The activated RR can then effect changes in cellular physiology, often by regulating gene expression. Two-component pathways thus often enable cells to sense and respond to stimuli by inducing changes in transcription.
